# Glyoxylate and dicarboxylate metabolism - Vibrio cholerae O1 2012EL-2176
KEGG pathway vcq00630
Organism: Vibrio cholerae O1 2012EL-2176 (Prokaryotes > Bacteria > other Gammaproteobacteria > Vibrio)
Projected from a reference pathway through KEGG orthologs, so not all of it need apply to this organism.
Class: Metabolism > Carbohydrate metabolism

Glyoxylate cycle (module M00012, complete in this genome):
Step 1: Acetyl-CoA + Oxaloacetate <=> Citrate. Citrate + CoA <=> Acetyl-CoA + H2O + Oxaloacetate (R00351, EC 2.3.3.1, 2.3.3.5). Catalysed by citrate synthase: gltA (EN18_13555); 2-methylcitrate synthase: EN18_09955.
Step 2: Citrate <=> cis-Aconitate. Citrate <=> cis-Aconitate + H2O (R01325, EC 4.2.1.3). Catalysed by aconitate hydratase 2 / 2-methylisocitrate dehydratase: EN18_05970.
Step 3: cis-Aconitate <=> Isocitrate. Isocitrate <=> cis-Aconitate + H2O (R01900, EC 4.2.1.3). Catalysed by aconitate hydratase 2 / 2-methylisocitrate dehydratase: EN18_05970.
Step 4: Isocitrate => Glyoxylate. Isocitrate <=> Succinate + Glyoxylate (R00479, EC 4.1.3.1). Catalysed by isocitrate/methylisocitrate lyase: EN18_07075.
Step 5: Acetyl-CoA + Glyoxylate <=> (S)-Malate. (S)-Malate + CoA <=> Acetyl-CoA + H2O + Glyoxylate (R00472, EC 2.3.3.9). Catalysed by malate synthase: EN18_07070.
Step 6: (S)-Malate <=> Oxaloacetate. (S)-Malate + NAD+ <=> Oxaloacetate + NADH + H+ (R00342, EC 1.1.1.37). Catalysed by malate dehydrogenase: EN18_19150.

Photorespiration (module M00532, partly present):
Step 1: D-Ribulose 1,5-bisphosphate => 2-Phosphoglycolate + 3-Phospho-D-glycerate. Reaction R03140. No gene is listed for this step.
Step 2: 2-Phosphoglycolate => Glycolate. 2-Phosphoglycolate + H2O <=> Glycolate + Orthophosphate (R01334, EC 3.1.3.18). Catalysed by phosphoglycolate phosphatase: EN18_16150.
Step 3: Glycolate + Oxygen <=> Glyoxylate + Hydrogen peroxide. Reaction R00475. No gene is listed for this step.
Step 4: Hydrogen peroxide => Oxygen. 2 Hydrogen peroxide <=> Oxygen + 2 H2O (R00009, EC 1.11.1.6). Catalysed by catalase: EN18_11105.
Step 5: From the product of step 3: Glyoxylate + L-Glutamate => 2-Oxoglutarate + Glycine. Glycine + 2-Oxoglutarate <=> Glyoxylate + L-Glutamate (R00372, EC 2.6.1.44). Catalysed by alanine-glyoxylate transaminase / serine-glyoxylate transaminase / serine-pyruvate transaminase: EN18_18955.
Alternative to step 5: Glyoxylate => Glycine. L-Alanine + Glyoxylate <=> Pyruvate + Glycine (R00369, EC 2.6.1.44). Catalysed by alanine-glyoxylate transaminase / serine-glyoxylate transaminase / serine-pyruvate transaminase: EN18_18955.
Step 6: Glycine => L-Serine. 5,10-Methylenetetrahydrofolate + Glycine + H2O <=> Tetrahydrofolate + L-Serine (R00945, EC 2.1.2.1). Catalysed by glycine hydroxymethyltransferase: glyA (EN18_00115), glyA (EN18_08055).
Step 7: L-Serine + Glyoxylate <=> Hydroxypyruvate + Glycine (R00588, EC 2.6.1.45). Catalysed by alanine-glyoxylate transaminase / serine-glyoxylate transaminase / serine-pyruvate transaminase: EN18_18955.
Step 8: Hydroxypyruvate => D-Glycerate. D-Glycerate + NAD+ <=> Hydroxypyruvate + NADH + H+ (R01388, EC 1.1.1.29). Catalysed by glycerate dehydrogenase: EN18_15575.
Step 9: D-Glycerate => 3-Phospho-D-glycerate. Reaction R01514. No gene is listed for this step.
Step 10: From the product of step 7: Glycine => Ammonia. Glycine + Tetrahydrofolate + NAD+ <=> 5,10-Methylenetetrahydrofolate + Ammonia + CO2 + NADH + H+ (R01221, EC 1.4.1.27). Catalysed by glycine cleavage system P protein (glycine dehydrogenase): EN18_00105; dihydrolipoyl dehydrogenase: EN18_15095, EN18_16220; glycine cleavage system T protein (aminomethyltransferase): gcvT (EN18_00125); glycine cleavage system H protein: EN18_00110.

Further reactions:
Acetyl-CoA => Acetoacetyl-CoA. 2 Acetyl-CoA <=> CoA + Acetoacetyl-CoA (R00238, EC 2.3.1.9). Catalysed by acetyl-CoA C-acetyltransferase: EN18_01820.
Acetoacetyl-CoA => (R)-3-Hydroxybutanoyl-CoA. (R)-3-Hydroxybutanoyl-CoA + NADP+ <=> Acetoacetyl-CoA + NADPH + H+ (R01977, EC 1.1.1.36). Catalysed by acetoacetyl-CoA reductase: EN18_01825.
Formate <=> CO2. Formate + NAD+ <=> H+ + CO2 + NADH (R00519, EC 1.17.1.9). Catalysed by formate dehydrogenase major subunit: EN18_10760; formate dehydrogenase iron-sulfur subunit: EN18_10755; formate dehydrogenase subunit gamma: EN18_10750.
Glycolate <=> Glyoxylate. Glycolate + NAD+ <=> Glyoxylate + NADH + H+ (R00717, EC 1.1.1.29). Catalysed by glycerate dehydrogenase: EN18_15575.
L-Glutamate => L-Glutamine. ATP + L-Glutamate + Ammonia <=> ADP + Orthophosphate + L-Glutamine (R00253, EC 6.3.1.2). Catalysed by glutamine synthetase: glnA (EN18_16725).
D-Glycerate => 2-Phospho-D-glycerate. D-Glycerate + ATP <=> 2-Phospho-D-glycerate + ADP (R08572, EC 2.7.1.165). Catalysed by glycerate 2-kinase: EN18_02810.
Acetate => Acetyl-CoA. ATP + Acetate + CoA <=> AMP + Diphosphate + Acetyl-CoA (R00235, EC 6.2.1.1). Catalysed by acetyl-CoA synthetase: EN18_18355.
4-Hydroxy-2-oxoglutarate <=> Pyruvate + Glyoxylate (R00470, EC 4.1.3.42). Catalysed by 2-dehydro-3-deoxyphosphogluconate aldolase / (4S)-4-hydroxy-2-oxoglutarate aldolase: EN18_18300.
N-Formylderivatives => Formate. 10-Formyltetrahydrofolate + H2O <=> Formate + Tetrahydrofolate (R00944, EC 3.5.1.10). Catalysed by formyltetrahydrofolate deformylase: EN18_13060.

Modules complete in this genome:
Glyoxylate cycle (M00012)
Glycine cleavage system (M00621)
